Glycine, serine and threonine metabolism in Lactobacillus acidophilus CFH
Subsystem of Lactobacillus acidophilus CFH (Tjmoutinho/Lactobacillus), a genome-scale metabolic model of Lactobacillus acidophilus CFH. It holds 9 reactions and 9 genes.
The model file names no subsystems; reactions are grouped by the subsystem or pathway that their identifiers have in BiGG, VMH, KEGG or MetaCyc, so a group may be only a fragment of its pathway.

1. ATP:L-aspartate 4-phosphotransferase, EC 2.7.2.4
   ATP + L-Aspartate <=> ADP + 4-Phospho-L-aspartate  (cytosol)
   Genes: 1421011_._3_._peg_._819

2. 5,10-Methylenetetrahydrofolate:glycine hydroxymethyltransferase, EC 2.1.2.1
   H2O + Glycine + 5-10-Methylenetetrahydrofolate <=> L-Serine + Tetrahydrofolate  (cytosol)
   Genes: 1421011_._3_._peg_._226

3. L-serine ammonia-lyase, EC 4.2.1.13, 4.3.1.17, 4.3.1.19
   L-Serine => NH3 + Pyruvate  (cytosol)
   Genes: 1421011_._3_._peg_._5 and 1421011_._3_._peg_._6

4. L-serine hydro-lyase (adding hydrogen sulfide, L-cysteine-forming), EC 4.2.1.22
   L-Serine + H+ + H2S <=> H2O + L-Cysteine  (cytosol)
   Genes: 1421011_._3_._peg_._869

5. rxn12191, EC 1.1.1.-, 1.1.1.1
   NADP + Choline <=> NADPH + H+ + Betaine aldehyde  (cytosol)
   Genes: 1421011_._3_._peg_._655 or 1421011_._3_._peg_._719

6. choline dehydrogenase, EC 1.1.1.1
   NAD + Choline <=> NADH + H+ + Betaine aldehyde  (cytosol)
   Genes: 1421011_._3_._peg_._655 or 1421011_._3_._peg_._719

7. L-cystathionine cysteine-lyase (deaminating; 2-oxobutanoate-forming), EC 4.4.1.1
   H2O + Cystathionine => NH3 + L-Cysteine + 2-Oxobutyrate  (cytosol)
   Genes: 1421011_._3_._peg_._1077 or 1421011_._3_._peg_._870

8. (R)-1-Aminopropan-2-ol:NAD+ oxidoreductase, EC 1.1.1.75
   NAD + 1-Aminopropan-2-ol => NADH + H+ + Aminoacetone  (cytosol)

9. Aminoacetone:oxygen oxidoreductase(deaminating)(flavin-containing), EC 1.4.3.21, 1.4.3.4
   H2O + O2 + Aminoacetone => NH3 + H2O2 + 2-Oxopropanal  (cytosol)